EMBL GEMs Campylobacter hyointestinalis subsp lawsonii LMG 15993: Methionine Metabolism
Organism: Campylobacter hyointestinalis subsp lawsonii LMG 15993
18 reactions and 8 genes.
The model file names no subsystems; reactions are grouped by the subsystem or pathway that their identifiers have in BiGG, VMH, KEGG or MetaCyc, so a group may be only a fragment of its pathway.

- Acetyl-CoA + L-Homoserine ⇌ CoA + O Acetyl L homoserine in the cytosol. Homoserine O trans acetylase (EC 2.3.1.31), encoded by WP_063997887.1 or WP_063998084.1.
- Hydrogen sulfide + O Acetyl L homoserine → Acetate + H+ + L-Homocysteine in the cytosol. O acetylhomoserine  thiol  lyase (EC 2.5.1.49), encoded by WP_063998084.1.
- 5-Methyltetrahydrofolate + L-Homocysteine → H+ + L-Methionine + 5,6,7,8-Tetrahydrofolate in the cytosol. Methionine synthase (EC 2.1.1.13), encoded by WP_063998182.1.
- ATP + H2O + L-Methionine → S-Adenosyl-L-methionine + Phosphate + Diphosphate in the cytosol. Methionine adenosyltransferase (EC 2.5.1.6), encoded by WP_063998310.1.
- S-Adenosyl-L-methionine + Cytosine ⇌ S-Adenosyl-L-homocysteine + H+ + 5-Methylcytosine in the cytosol. Cytosine 5 methyltransferase (EC 2.1.1.37), encoded by WP_063999035.1.
- S-Adenosyl-L-homocysteine + H2O → Adenine + S-Ribosyl-L-homocysteine in the cytosol. S-adenosylhomocysteine nucleosidase (EC 3.2.2.9), encoded by WP_063998731.1.
- S-Ribosyl-L-homocysteine → 4,5-dihydroxy-2,3-pentanedione + L-Homocysteine in the cytosol. S-ribosylhomocysteine cleavage enzyme (EC 4.4.1.21), encoded by WP_063998717.1.
- 4,5-dihydroxy-2,3-pentanedione → (2R,4S)-2-methyl-2,4-dihydroxydihydrofuran-3-one in the cytosol. 4,5-dihydroxy-2,3-pentanedione cyclization (spontaneous), spontaneous (no gene).
- H2O + (2R,4S)-2-methyl-2,4-dihydroxydihydrofuran-3-one → (2R,4S)-2-methyl-2,3,3,4-tetrahydroxytetrahydrofuran in the cytosol. (2R,4S)-2-methyl-2,3,3,4-tetrahydroxytetrahydrofuran synthesis (spontaneous), spontaneous (no gene).
- 5-Methyltetrahydrofolate + L-Homocysteine → L-Methionine + 5,6,7,8-Tetrahydrofolate in the cytosol. METS (EC 2.1.1.13), encoded by WP_063998182.1.
- Hydrogen peroxide + L-Methionine → H2O + L-Methionine Sulfoxide in the cytosol. Methionine oxidation (spontaneous), spontaneous (no gene).
- L-Methionine Sulfoxide + Reduced thioredoxin → H2O + L-Methionine + Oxidized thioredoxin in the cytosol. L-methionine-S-oxide reductase (EC 1.8.4.14), encoded by WP_063998530.1.
- Hydrogen peroxide + L-Methionine → H2O + L-methionine-R-sulfoxide in the cytosol. Methionine oxidation 2 (spontaneous), spontaneous (no gene).
- L-methionine-R-sulfoxide + Reduced thioredoxin → H2O + L-Methionine + Oxidized thioredoxin in the cytosol. L-methionine-R-sulfoxide reductase (EC 1.8.4.14), encoded by WP_063998530.1.
- L-Homoserine + Succinyl-CoA → CoA + O-Succinyl-L-homoserine in the cytosol. Homoserine O-succinyltransferase (EC 2.3.1.46), no gene assigned.
- L-Cysteine + O-Succinyl-L-homoserine → L-Cystathionine + H+ + Succinate in the cytosol. O-succinylhomoserine lyase (L-cysteine) (EC 2.5.1.48), encoded by WP_063998084.1.
- L-Cystathionine + H2O → 2-Oxobutanoate + L-Cysteine + Ammonium in the cytosol. Cystathionine g lyase (EC 4.4.1.1), no gene assigned.
- Hydrogen sulfide + O-Succinyl-L-homoserine → H+ + L-Homocysteine + Succinate in the cytosol. O-succinylhomoserine lyase (H2S) (EC 2.5.1.48), encoded by WP_063998084.1.